Valine, leucine and isoleucine degradation in Dorea sp. CAG:317 (metagenomic species pangenome msp_0232)
Subsystem of Gut microbiome atlas model msp_0232, a genome-scale metabolic model of Dorea sp. CAG:317 (metagenomic species pangenome msp_0232). It holds 5 reactions.
The model file names no subsystems; reactions are grouped by the subsystem or pathway that their identifiers have in BiGG, VMH, KEGG or MetaCyc, so a group may be only a fragment of its pathway.

1. L-Leucine:2-oxoglutarate aminotransferase (rxn00806), EC 2.6.1.42, 2.6.1.6, 2.6.1.67
   2-Oxoglutarate + L-Leucine <-> L-Glutamate + 4MOP  (cytosol)

2. L-Valine:2-oxoglutarate aminotransferase (rxn00903), EC 2.6.1.42, 2.6.1.6
   2-Oxoglutarate + L-Valine <-> L-Glutamate + 3-Methyl-2-oxobutanoate  (cytosol)

3. L-Isoleucine:2-oxoglutarate aminotransferase (rxn01575), EC 2.6.1.42
   2-Oxoglutarate + L-Isoleucine <-> L-Glutamate + 3MOP  (cytosol)

4. Propanoyl-CoA:carbon-dioxide ligase (ADP-forming) (rxn01355), EC 6.4.1.3
   ATP + Propionyl-CoA + H2CO3 -> ADP + Phosphate + H+ + D-methylmalonyl-CoA  (cytosol)

5. (S)-Methylmalonate semialdehyde:NAD+ oxidoreductase (rxn02729), EC 1.2.1.3
   H2O + NAD + 3-Oxo-2-methylpropanoate -> NADH + 2 H+ + Methylmalonate  (cytosol)